Citric acid cycle in Ochrobactrum intermedium LMG 3301
Subsystem of AGORA 1.03 Ochrobactrum intermedium LMG 3301, a genome-scale metabolic model of Ochrobactrum intermedium LMG 3301. It holds 24 reactions and 26 genes.

1. succinate dehyrdogenase
   FADH2 + Ubiquinone-8 ⇌ FAD + Ubiquinol-8  (cytosol)
   Genes: (g.2725.peg.1322 and g.2725.peg.1406) or g.2725.peg.1247 or g.2725.peg.1852

2. 3-Carboxy-1-hydroxypropyl-ThPP:lipoamide
   3-Carboxy-1-hydroxypropyl-ThPP + lipoamide ⇌ S-Succinyldihydrolipoamide + Thiamine diphosphate  (cytosol)
   Genes: g.2725.peg.1059

3. 2-oxoglutarate dehydrogenase
   2-Oxoglutarate + H+ + Thiamine diphosphate → 3-Carboxy-1-hydroxypropyl-ThPP + CO2  (cytosol)
   Genes: g.2725.peg.1059

4. Aconitase, EC 4.2.1.3
   Citrate ⇌ Isocitrate  (cytosol)
   Genes: 641118.3.peg.113

5. aconitase (half-reaction B, Isocitrate hydro-lyase), EC 4.2.1.3
   cis-Aconitate + H2O ⇌ Isocitrate  (cytosol)
   Genes: unknown gene and g.2725.peg.939

6. Isocitrate Dehydrogenase (NADP)
   Isocitrate + NADP+ → 2-Oxoglutarate + CO2 + NADPH  (cytosol)
   Genes: 641118.3.peg.1353

7. Isocitrate lyase, EC 4.1.3.1
   Isocitrate → glyoxylate + Succinate  (cytosol)
   Genes: 641118.3.peg.3645

8. succinate dehydrogenase, EC 1.3.5.1
   FAD + Succinate ⇌ FADH2 + Fumarate  (cytosol)
   Genes: g.2725.peg.1247 or g.2725.peg.1852 or (unknown gene and g.2725.peg.1322 and g.2725.peg.1406)

9. fumarate reductase
   Fumarate + Menaquinol 8 → Menaquinone 8 + Succinate  (cytosol)
   Genes: 641118.3.peg.2352 and 641118.3.peg.2353 and 641118.3.peg.2354 and 641118.3.peg.2355

10. succinate dehydrogenase (irreversible) (menaquinone8)
   Menaquinone 8 + Succinate → Fumarate + Menaquinol 8  (cytosol)
   Genes: 641118.3.peg.2352 and 641118.3.peg.2353 and 641118.3.peg.2354 and 641118.3.peg.2355

11. fumarate reductase, EC 1.3.99.1
   2-Demethylmenaquinol 8 + Fumarate → 2-Demethylmenaquinone 8 + Succinate  (cytosol)
   Genes: 641118.3.peg.2352 and 641118.3.peg.2353 and 641118.3.peg.2354 and 641118.3.peg.2355

12. succinate dehydrogenase (irreversible)
   Ubiquinone-8 + Succinate → Fumarate + Ubiquinol-8  (cytosol)
   Genes: 641118.3.peg.2352 and 641118.3.peg.2353 and 641118.3.peg.2354 and 641118.3.peg.2355

13. fumarate reductase
   Fumarate + Ubiquinol-8 → Ubiquinone-8 + Succinate  (cytosol)

14. succinyl-CoA synthetase (ADP-forming), EC 6.2.1.5
   ATP + CoA + Succinate ⇌ ADP + phosphate + Succinyl-CoA  (cytosol)
   Genes: 641118.3.peg.2374 or 641118.3.peg.2375

15. succinyl-CoA:enzyme N6-(dihydrolipoyl)lysine S-succinyltransferase, irreversible
   dihydrolipoamide + Succinyl-CoA → S-Succinyldihydrolipoamide + CoA  (cytosol)
   Genes: g.2725.peg.1905

16. Fumarase, EC 4.2.1.2
   Fumarate + H2O ⇌ (S)-malate(2-)  (cytosol)
   Genes: 641118.3.peg.1096 or 641118.3.peg.2864

17. Malate Dehydrogenase, EC 1.1.1.299, 1.1.1.37
   (S)-malate(2-) + NAD+ ⇌ H+ + NADH + Oxaloacetate  (cytosol)
   Genes: 641118.3.peg.2376

18. citrate synthase, EC 2.3.3.1, 2.3.3.16, 2.3.3.3
   Acetyl-CoA + H2O + Oxaloacetate → Citrate + CoA + H+  (cytosol)

19. aconitase (half-reaction A, Citrate hydro-lyase), EC 4.2.1.3
   Citrate ⇌ cis-Aconitate + H2O  (cytosol)
   Genes: unknown gene and g.2725.peg.939

20. Citrate Lyase, EC 4.1.3.6
   Citrate → acetate + Oxaloacetate  (cytosol)

21. ITP oxaloacetate carboxy lyase adding ITP phosphoenolpyruvate forming, irreversible
   ITP(3-) + Oxaloacetate → CO2 + IDP(3-) + Phosphoenolpyruvate  (cytosol)
   Genes: g.2725.peg.1506 or g.2725.peg.1914

22. Oxaloacetate synthase, reversible
   Citrate + CoA + H+ ⇌ Acetyl-CoA + H2O + Oxaloacetate  (cytosol)
   Genes: 641118.3.peg.1240 or 641118.3.peg.1241 or 641118.3.peg.1301

23. phosphoenolpyruvate carboxykinase, EC 4.1.1.49
   ATP + Oxaloacetate → ADP + CO2 + Phosphoenolpyruvate  (cytosol)
   Genes: 641118.3.peg.2469

24. malic enzyme (NAD), EC 1.1.1.38, 1.1.1.39
   (S)-malate(2-) + NAD+ → CO2 + NADH + pyruvate  (cytosol)
   Genes: g.2725.peg.301